SRR9275538.asm1 (Gibbons-Lab/2021_microbiome_course_data): Metabolite Repair
Organism: an organism or community that the file does not name
8 reactions and 1 gene.
The model file names no subsystems; reactions are grouped by the subsystem or pathway that their identifiers have in BiGG, VMH, KEGG or MetaCyc, so a group may be only a fragment of its pathway.

1. NADH hydratase
   H2O + Nicotinamide adenine dinucleotide - reduced => (R)-NADHX  (cytosol)
   Genes: k141_68_17 (can also be spontaneous)

2. NADHX epimerase
   Adenosine 5'-(3-{5-[(2S)-5-carbamoyl-2-hydroxy-3,4-dihydropyridin-1-yl]-5-deoxy-?-D-ribofuranosyl} dihydrogen diphosphate) <=> (R)-NADHX  (cytosol)

3. NADH hydratase
   H2O + Nicotinamide adenine dinucleotide - reduced => Adenosine 5'-(3-{5-[(2S)-5-carbamoyl-2-hydroxy-3,4-dihydropyridin-1-yl]-5-deoxy-?-D-ribofuranosyl} dihydrogen diphosphate)  (cytosol)
   Genes: k141_68_17 (can also be spontaneous)

4. NADHX dehydratase
   ADP + Adenosine 5'-(3-{5-[(2S)-5-carbamoyl-2-hydroxy-3,4-dihydropyridin-1-yl]-5-deoxy-?-D-ribofuranosyl} dihydrogen diphosphate) => AMP + H+ + Nicotinamide adenine dinucleotide - reduced + Phosphate  (cytosol)

5. NADPH hydratase
   H2O + Nicotinamide adenine dinucleotide phosphate - reduced => (R)-NADPHX  (cytosol)
   Genes: k141_68_17 (can also be spontaneous)

6. NADPHX epimerase
   (R)-NADPHX <=> (S)-NADPHX  (cytosol)

7. NADPHX dehydratase
   ADP + (S)-NADPHX => AMP + H+ + Nicotinamide adenine dinucleotide phosphate - reduced + Phosphate  (cytosol)

8. NADPH hydratase
   H2O + Nicotinamide adenine dinucleotide phosphate - reduced => (S)-NADPHX  (cytosol)
   Genes: k141_68_17 (can also be spontaneous)